photorespiration II in an organism or community that the file does not name
Subsystem of filtered-Reactions.tbl (DriesClose/Validation-PaRMMoSaHN), a genome-scale metabolic model of an organism or community that the file does not name. It holds 3 reactions and 2 genes.

reaction | equation | compartment | EC | gene rule | PMID
rxn01106_c0: 2-Phospho-D-glycerate 2,3-phosphomutase | 2-Phospho-D-glycerate <-> 3-Phosphoglycerate | cytosol | 5.4.2.12 | KMAKEL_15750 | -
rxn00692_c0: 5,10-Methylenetetrahydrofolate:glycine hydroxymethyltransferase | H2O + Glycine + 5-10-Methylenetetrahydrofolate <-> L-Serine + Tetrahydrofolate | cytosol | 2.1.2.1 | KMAKEL_02910 | -
rxn15964_c0: 5,10-methylenetetrahydromethanopterin:glycine hydroxymethyltransferase | L-Serine + H4MPT -> H2O + Glycine + 5,10-Methylenetetrahydromethanopterin | cytosol | 2.1.2.1 | KMAKEL_02910 | -

Genes: KMAKEL_02910, KMAKEL_15750